bsubtilis (hollowjellyfish0405/GEM-Analysis-gapseq-AlphaGEM-Zebrafish): L-valine degradation II
Organism: an organism or community that the file does not name
21 reactions and 6 genes.

1. Ethanol:NAD+ oxidoreductase, EC 1.1.1.1
   NAD + Ethanol ⇌ H+ + NADH + Acetaldehyde  (cytosol)
   Genes: sp_C0SPA5_C0SPA5 or sp_P71017_P71017
   KEGG R00754; MetaNetX MNXR95725

2. Glycerol:NAD+ oxidoreductase, EC 1.1.1.21, 1.1.1.139
   NAD + Glycerol ⇌ H+ + NADH + D-Glyceraldehyde  (cytosol)
   Genes: sp_C0SPA5_C0SPA5 or sp_O32210_O32210 or sp_O34678_O34678 or sp_P71017_P71017
   KEGG R01036; MetaNetX MNXR95709

3. L-Leucine:2-oxoglutarate aminotransferase, EC 2.6.1.42
   2-Oxoglutarate + L-Leucine ⇌ L-Glutamate + 4MOP  (cytosol)
   Genes: sp_O31461_O31461 or sp_P39576_P39576
   KEGG R01090; MetaNetX MNXR96229

4. L-Valine:2-oxoglutarate aminotransferase, EC 2.6.1.42
   2-Oxoglutarate + L-Valine ⇌ L-Glutamate + 3-Methyl-2-oxobutanoate  (cytosol)
   Genes: sp_O31461_O31461 or sp_P39576_P39576
   KEGG R01214; MetaNetX MNXR96230

5. L-Isoleucine:2-oxoglutarate aminotransferase, EC 2.6.1.42
   2-Oxoglutarate + L-Isoleucine ⇌ L-Glutamate + 3MOP  (cytosol)
   Genes: sp_O31461_O31461 or sp_P39576_P39576
   KEGG R02199; MetaNetX MNXR96228

6. (3S)-3-Methyl-2-oxopentanoate carboxy-lyase, EC 4.1.1.72
   H+ + 3MOP → CO2 + 2-Methylbutanal  (cytosol)
   KEGG R03894; MetaNetX MNXR94925

7. Retinol:NAD+ oxidoreductase, EC 1.1.1.1
   NAD + Retinol ⇌ H+ + NADH + Retinal  (cytosol)
   Genes: sp_C0SPA5_C0SPA5 or sp_P71017_P71017
   KEGG R02124; MetaNetX MNXR103439

8. Propane-1,3-diol:NAD+ 1-oxidoreductase, EC 1.1.1.202
   H+ + NADH + Propanal ⇌ NAD + Optal  (cytosol)
   Genes: sp_C0SPA5_C0SPA5 or sp_P71017_P71017
   KEGG R02377; MetaNetX MNXR95727

9. Phenylethylalcohol:NAD+ oxidoreductase, EC 1.1.1.1
   NAD + 2-phenylethanol ⇌ H+ + NADH + alpha-Tolualdehyde  (cytosol)
   Genes: sp_C0SPA5_C0SPA5 or sp_P71017_P71017
   KEGG R02611; MetaNetX MNXR95722

10. 4-Hydroxyphenylethanol:NAD+ oxidoreductase, EC 1.1.1.1
   NAD + Tyrosol ⇌ H+ + NADH + 4-Hydroxyphenylacetaldehyde  (cytosol)
   Genes: sp_C0SPA5_C0SPA5 or sp_P71017_P71017
   KEGG R04304; MetaNetX MNXR108795

11. rxn03282, EC 1.1.1.1
   NAD + 5beta-Cholestane-3alpha,7alpha,26-triol ⇌ H+ + NADH + 3alpha,7alpha-Dihydroxy-5beta-cholestan-26-al  (cytosol)
   Genes: sp_C0SPA5_C0SPA5 or sp_P71017_P71017
   KEGG R04805; MetaNetX MNXR109129

12. 3,4-Dihydroxyphenylethyleneglycol:NAD+ oxidoreductase, EC 1.1.1.1
   NAD + 3,4-Dihydroxyphenylethyleneglycol ⇌ H+ + NADH + 3,4-Dihydroxymandelaldehyde  (cytosol)
   Genes: sp_C0SPA5_C0SPA5 or sp_P71017_P71017
   KEGG R04880; MetaNetX MNXR94833

13. 3-Methylbutanol:NAD(P) oxidoreductase, EC 1.1.1.1
   NAD + Isoamyl alcohol ⇌ H+ + NADH + 3-Methylbutanal  (cytosol)
   Genes: sp_C0SPA5_C0SPA5 or sp_P71017_P71017
   MetaNetX MNXR95720

14. 1-hydroxymethylnaphthalene:NAD+ oxidoreductase, EC 1.1.1.1
   NAD + 1-Naphthalenemethanol ⇌ H+ + NADH + 1-Naphthaldehyde  (cytosol)
   Genes: sp_C0SPA5_C0SPA5 or sp_P71017_P71017
   KEGG R06917; MetaNetX MNXR110642

15. (2-naphthyl)methanol:NAD+ oxidoreductase, EC 1.1.1.1
   NAD + (2-Naphthyl)methanol ⇌ H+ + NADH + 2-Naphthaldehyde  (cytosol)
   Genes: sp_C0SPA5_C0SPA5 or sp_P71017_P71017
   KEGG R06927; MetaNetX MNXR110652

16. Trichloroethanol:NAD+ oxidoreductase, EC 1.1.1.1
   H+ + NADH + Chloral hydrate → H2O + NAD + Trichloroethanol  (cytosol)
   Genes: sp_C0SPA5_C0SPA5 or sp_P71017_P71017
   KEGG R07105; MetaNetX MNXR110813

17. alcophosphamide:NAD+ oxidoreductase, EC 1.1.1.1
   H+ + NADH + Aldophosphamide ⇌ NAD + Alcophosphamide  (cytosol)
   Genes: sp_C0SPA5_C0SPA5 or sp_P71017_P71017
   KEGG R08281; MetaNetX MNXR111836

18. 2-phenyl-1,3-propanediol monocarbamate:NAD+ oxidoreductase, EC 1.1.1.1
   NAD + 2-Phenyl-1,3-propanediol monocarbamate ⇌ H+ + NADH + 3-Carbamoyl-2-phenylpropionaldehyde  (cytosol)
   Genes: sp_C0SPA5_C0SPA5 or sp_P71017_P71017
   KEGG R08306; MetaNetX MNXR111858

19. 4-hydroxy-5-phenyltetrahydro-1,3-oxazin-2-one:NAD+ oxidoreductase, EC 1.1.1.1
   NAD + 4-Hydroxy-5-phenyltetrahydro-1,3-oxazin-2-one ⇌ H+ + NADH + 5-Phenyl-1,3-oxazinane-2,4-dione  (cytosol)
   Genes: sp_C0SPA5_C0SPA5 or sp_P71017_P71017
   KEGG R08310; MetaNetX MNXR111862

20. trans-3-Chloro-2-propene-1-ol:NAD+ oxidoreductase, EC 1.1.1.1
   NAD + trans-3-Chloro-2-propene-1-ol ⇌ H+ + NADH + 3-Chloroallyl aldehyde  (cytosol)
   Genes: sp_C0SPA5_C0SPA5 or sp_P71017_P71017
   KEGG R05233; MetaNetX MNXR109409

21. cis-3-Chloro-2-propene-1-ol:NAD+ oxidoreductase, EC 1.1.1.1
   NAD + cis-3-Chloro-2-propene-1-ol ⇌ H+ + NADH + cis-3-Chloroallyl aldehyde  (cytosol)
   Genes: sp_C0SPA5_C0SPA5 or sp_P71017_P71017
   KEGG R05234; MetaNetX MNXR109410

Genes: sp_C0SPA5_C0SPA5, sp_P71017_P71017, sp_O32210_O32210, sp_O34678_O34678, sp_O31461_O31461, sp_P39576_P39576